One subsystem of KBase model GCF_000012925.1, a genome-scale metabolic model of Geobacter metallireducens GS-15: 4 reactions and 12 genes.
The model file names no subsystems; reactions are grouped by the subsystem or pathway that their identifiers have in BiGG, VMH, KEGG or MetaCyc, so a group may be only a fragment of its pathway.

1. Acetoacetate:CoA ligase (AMP-forming), EC 6.2.1.16
   ATP + CoA + Acetoacetate => PPi + AMP + H+ + Acetoacetyl-CoA  (cytosol)
   Genes: GMET_RS11225 and GMET_RS07395 and GMET_RS10200 and GMET_RS11310 and GMET_RS11340 and GMET_RS08105
   KEGG R01357

2. acetyl-CoA: 4-hydroxybutanoate CoA transferase, EC 2.8.3.-
   Acetyl-CoA + 4-Hydroxybutanoate <=> Acetate + 4-Hydroxybutyryl-CoA  (cytosol)
   Genes: GMET_RS10365 and GMET_RS16510 and GMET_RS16560
   KEGG R05336

3. butanoyl-CoA:phosphate butanoyltransferase, EC 2.3.1.19
   Phosphate + Butyryl-CoA <=> CoA + Butanoylphosphate  (cytosol)
   Genes: GMET_RS10580
   KEGG R01174

4. ATP:butanoate 1-phosphotransferase, EC 2.7.2.7
   ATP + Butyrate <=> ADP + Butanoylphosphate  (cytosol)
   Genes: GMET_RS10620 and GMET_RS10725
   KEGG R01688

Subsystem: Butanoate metabolism